L-arginine biosynthesis I (via L-ornithine) in an organism or community that the file does not name
Subsystem of Mergem of draft translated to metanetx (mergem v1.1.0) (natJimenez/eukaryo_methods), a genome-scale metabolic model of an organism or community that the file does not name. It holds 4 reactions and 6 genes.
The model file names no subsystems; reactions are grouped by the subsystem or pathway that their identifiers have in BiGG, VMH, KEGG or MetaCyc, so a group may be only a fragment of its pathway.

1. carbamoyl phosphate synthetase (MNXR96485)
   2 ATP + L-glutamine + hydrogencarbonate + H2O -> L-glutamate + carbamoyl phosphate + 2 ADP + phosphate + 2 H+  (cytosol)
   Genes: gp_EGV__NINE____ONE____NINE____FOUR____TWO______FOUR____SIX______ONE__ or gp_EGV__NINE____FIVE____EIGHT____SEVEN____ONE______FOUR____SIX______ONE__

2. ornithine carbamoyltransferase (MNXR102137~)
   L-ornithine + carbamoyl phosphate <-> H+ + L-citrulline + phosphate  (cytosol)
   Genes: gp_EGV__NINE____SIX____FIVE____FOUR____THREE______FOUR____SIX______ONE__

3. argininosuccinate synthase (MNXR138060~)
   L-aspartate + L-citrulline + ATP -> H+ + L-arginino-succinate + diphosphate + AMP  (cytosol)
   Genes: gp_EGW__ONE____FOUR____FIVE____EIGHT____SIX______FOUR____SIX______ONE__ or gp_EGW__ONE____FOUR____ZERO____SIX____ZERO______FOUR____SIX______ONE__

4. argininosuccinate lyase (MNXR138059~)
   L-arginino-succinate <-> fumarate + L-arginine  (cytosol)
   Genes: gp_EGW__ONE____TWO____SIX____SIX____SIX______FOUR____SIX______ONE__